gapfilled_cpd00002_c0 (C-CoMP-STC/GEM-mit1002): Butanoate metabolism
Organism: an organism or community that the file does not name
9 reactions and 7 genes.
The model file names no subsystems; reactions are grouped by the subsystem or pathway that their identifiers have in BiGG, VMH, KEGG or MetaCyc, so a group may be only a fragment of its pathway.

1. Acetoacetate:CoA ligase (AMP-forming), EC 6.2.1.16
   ATP + CoA + Acetoacetate -> PPi + AMP + H+ + Acetoacetyl-CoA  (cytosol)
   Genes: 2502 or 3251 or 2279 or 2454 or 744 or 2455 or 781

2. 4-Hydroxybutanoate:NAD+ oxidoreductase, EC 1.1.1.61, 1.2.1.16
   NAD + 4-Hydroxybutanoate <-> NADH + H+ + 4-Oxobutanoate  (cytosol)

3. 4-hydroxybutanoate:NADP+ oxidoreductase, EC 1.1.1.-, 1.1.1.co, 1.2.1.16
   NADP + 4-Hydroxybutanoate <-> NADPH + H+ + 4-Oxobutanoate  (cytosol)

4. butanal:NAD+ oxidoreductase (CoA-acylating), EC 1.2.1.10, 1.2.1.57, 1.2.1.87
   NAD + CoA + Butanal <-> NADH + H+ + Butyryl-CoA  (cytosol)

5. Butanoyl-CoA:acetate CoA-transferase, EC 2.8.3.8
   Acetate + Butyryl-CoA <-> Acetyl-CoA + Butyrate  (cytosol)

6. acetyl-CoA: 4-hydroxybutanoate CoA transferase, EC 2.8.3.-
   Acetyl-CoA + 4-Hydroxybutanoate <-> Acetate + 4-Hydroxybutyryl-CoA  (cytosol)

7. (E)-Glutaconate CoA-transferase, EC 2.8.3.12
   Acetyl-CoA + 2-Hydroxyglutarate <-> Acetate + 2-Hydroxyglutaryl-CoA  (cytosol)

8. Butanoate:CoA ligase (AMP-forming), EC 6.2.1.2, 6.2.1.3
   ATP + CoA + Butyrate -> PPi + AMP + H+ + Butyryl-CoA  (cytosol)

9. butanoyl-CoA:phosphate butanoyltransferase, EC 2.3.1.19
   Phosphate + Butyryl-CoA <-> CoA + Butanoylphosphate  (cytosol)